AGORA2 Escherichia coli P0301904 3: Folate metabolism
Organism: Escherichia coli P0301904 3
24 reactions and 19 genes.

- chorismate + L-glutamine => 4-amino-4-deoxychorismate + L-glutamate in the cytosol. 4-amino-4-deoxychorismate synthase (EC 2.6.1.85), encoded by 1125647.3.2072_22.peg or 1125647.3.3900_21.peg.
- 4-amino-4-deoxychorismate => 4-Aminobenzoate + proton + Pyruvate in the cytosol. 4-aminobenzoate synthase (EC 4.1.3.38), encoded by 1125647.3.1352.peg.
- 2-Amino-4-hydroxy-6-hydroxymethyl-7,8-dihydropteridine + 4-Aminobenzoate => Dihydropteroate + Water in the cytosol. dihydropteroate synthase (EC 2.5.1.15), encoded by ECP03019043_RS06325.
- ATP + Dihydropteroate + L-glutamate => ADP + 7,8-Dihydrofolate + proton + hydrogenphosphate in the cytosol. dihydrofolate synthase (EC 6.3.2.12), encoded by 1125647.3.2658_11_19.peg.
- 7,8-Dihydrofolate + Nicotinamide adenine dinucleotide phosphate <=> Folate + Nicotinamide adenine dinucleotide phosphate - reduced in the cytosol. dihydrofolate reductase (EC 1.5.1.3), encoded by ECP03019043_RS14835 or ECP03019043_RS22485.
- 7,8-Dihydrofolate + proton + Nicotinamide adenine dinucleotide phosphate - reduced <=> Nicotinamide adenine dinucleotide phosphate + 5,6,7,8-Tetrahydrofolate in the cytosol. Dihydrofolate Reductase (EC 1.5.1.3), encoded by 1125647.3.219_12.peg.
- ATP + L-glutamate + 5,6,7,8-Tetrahydrofolate => ADP + proton + hydrogenphosphate + Tetrahydrofolyl-[Glu](2) in the cytosol. TetrahydrofolateL-glutamate gamma-ligase (ADP-forming) (EC 6.3.2.17), encoded by 1125647.3.2658_11_19.peg.
- 2-Amino-4-hydroxy-6-hydroxymethyl-7,8-dihydropteridine diphosphate + 4-Aminobenzoate => Dihydropteroate + Diphosphate in the cytosol. dihydropteroate synthase (EC 2.5.1.15), encoded by 1125647.3.3730.peg.
- 10-Formyltetrahydrofolate + ATP + 4 L-glutamate => 10-formyltetrahydrofolate-[Glu](5) + ADP + 3 Water + proton + hydrogenphosphate in the cytosol. Folylpolyglutamate Synthetase (10Fthf) (EC 6.3.2.17), encoded by ECP03019043_RS11160 and ECP03019043_RS11160.
- 7,8-dihydroneopterin 3-triphosphate(4-) + 3 Water => Dihydroneopterin + 2 proton + 3 hydrogenphosphate in the cytosol. alkaline phosphatase (Dihydroneopterin) (EC 3.1.3.1), encoded by ECP03019043_RS20820.
- Dihydroneopterin => 2-Amino-4-hydroxy-6-hydroxymethyl-7,8-dihydropteridine + glycolaldehyde in the cytosol. dihydroneopterin aldolase (EC 4.1.2.25), encoded by 1125647.3.3602_7.peg.
- 2-Amino-4-hydroxy-6-hydroxymethyl-7,8-dihydropteridine + ATP => 2-Amino-4-hydroxy-6-hydroxymethyl-7,8-dihydropteridine diphosphate + AMP + proton in the cytosol. 2-amino-4-hydroxy-6-hydroxymethyldihydropteridine diphosphokinase (EC 2.7.6.3), encoded by 1125647.3.315.peg.
- meso-2,6-Diaminoheptanedioate + Water + Nicotinamide adenine dinucleotide phosphate <=> proton + L-2-Amino-6-oxopimelate + Nicotinamide adenine dinucleotide phosphate - reduced + Ammonium in the cytosol. Meso-diaminopimelate D-dehydrogenase (EC 1.4.1.16), encoded by 1125647.3.3233.peg.
- 7,8-dihydroneopterin 3-triphosphate(4-) + Water => Dihydroneopterin monophosphate + proton + Diphosphate in the cytosol. Dihydroneopterin triphosphate pyrophosphatase (EC 3.6.1.-), no gene assigned.
- Dihydroneopterin monophosphate + Water => Dihydroneopterin + hydrogenphosphate in the cytosol. Dihydroneopterin monophosphate dephosphorylase (EC 3.6.1.-), no gene assigned.
- 5-formyltetrahydrofolate(2-) + ATP => ADP + 5,10-Methenyltetrahydrofolate + hydrogenphosphate in the cytosol. 5-Formethyltetrahydrofolate Cyclo-Ligase (EC 6.3.3.2), encoded by ECP03019043_RS08120.
- Water + 5,10-Methenyltetrahydrofolate <=> 10-Formyltetrahydrofolate + proton in the cytosol. Methenyltetrahydrofolate Cyclohydrolase (EC 3.5.4.9), encoded by ECP03019043_RS20100 and ECP03019043_RS20100.
- 10-Formyltetrahydrofolate + Water => Formate + proton + 5,6,7,8-Tetrahydrofolate in the cytosol. formyltetrahydrofolate deformylase (EC 3.5.1.10), encoded by ECP03019043_RS16375.
- 5,10-Methylenetetrahydrofolate + Nicotinamide adenine dinucleotide phosphate <=> 5,10-Methenyltetrahydrofolate + Nicotinamide adenine dinucleotide phosphate - reduced in the cytosol. Methylenetetrahydrofolate Dehydrogenase (NADP) (EC 1.5.1.5), encoded by ECP03019043_RS20100 and ECP03019043_RS20100.
- 5-Methyltetrahydrofolate + Nicotinamide adenine dinucleotide phosphate <=> 2 proton + 5,10-Methylenetetrahydrofolate + Nicotinamide adenine dinucleotide phosphate - reduced in the cytosol. methylenetetrahydrofolate reductase NADPH2 (EC 1.5.1.20), encoded by ECP03019043_RS02585.
- GTP + Water => Formamidopyrimidine nucleoside triphosphate in the cytosol. GTP 7, 8-8, 9-Dihydrolase (EC 3.5.4.16), encoded by ECP03019043_RS11965.
- Formamidopyrimidine nucleoside triphosphate + Water => 2,5-Diaminopyrimidine nucleoside triphosphate + Formate + proton in the cytosol. Formamidopyrimidine Nucleoside Triphosphate 7, 8-8, 9-Dihydrolase (EC 3.5.4.16), encoded by ECP03019043_RS11965.
- 2,5-Diaminopyrimidine nucleoside triphosphate => 2,5-Diamino-6-(5-triphosphoryl-3,4-trihydroxy-2-oxopentyl)- amino-4-oxopyrimidine in the cytosol. GTP 7, 8-8, 9-Dihydrolase (EC 3.5.4.16), encoded by ECP03019043_RS11965.
- 7,8-dihydroneopterin 3-triphosphate(4-) + Water => 2,5-Diamino-6-(5-triphosphoryl-3,4-trihydroxy-2-oxopentyl)- amino-4-oxopyrimidine in the cytosol. 2-Amino-4-Hydroxy-6- (Erythro-1, 2, 3-Trihydroxypropyl) Dihydropteridine Triphosphate 7, 8-8, 9-Dihydrolase (EC 3.5.4.16), encoded by ECP03019043_RS11965.